Tryptophan metabolism in an organism or community that the file does not name
Subsystem of S48_minglc_871_04-11-2021 (andreas-wagner-uzh/community-assembly-2022), a genome-scale metabolic model of an organism or community that the file does not name. It holds 7 reactions.
The model file names no subsystems; reactions are grouped by the subsystem or pathway that their identifiers have in BiGG, VMH, KEGG or MetaCyc, so a group may be only a fragment of its pathway.

1. rxn02743 (R03887)
   H2O + o-Aminomuconate -> NH3 + 4-Oxalocrotonate  (cytosol)

2. L-Tryotophan indole-lyase (deaminating) (R00673)
   H2O + L-Tryptophan -> NH3 + Pyruvate + indole  (cytosol)

3. rxn12018 (R08168)
   NADPH + O2 + H+ + L-Cysteine + 3-Indoleacetaldoxime -> 2 H2O + NADP + S-(Indolylmethylthiohydroximoyl)-L-cysteine  (cytosol)

4. N-Formyl-L-kynurenine amidohydrolase (R01959)
   H2O + N-Formylkynurenine -> for + L-Kynurenine  (cytosol)

5. L-Kynurenine hydrolase (R00987)
   H2O + L-Kynurenine -> L-Alanine + anth  (cytosol)

6. L-Kynurenine,NADPH:oxygen oxidoreductase (3-hydroxylating) (R01960)
   NADPH + O2 + H+ + L-Kynurenine -> H2O + NADP + 3-Hydroxy-L-kynurenine  (cytosol)

7. L-Tryptophan:2-oxoglutarate aminotransferase (R00684)
   2-Oxoglutarate + L-Tryptophan -> L-Glutamate + Indolepyruvate  (cytosol)